Alternate Carbon Metabolism in an organism or community that the file does not name
Subsystem of CNA_stoichiometric_model (klamt-lab/straindesign), a genome-scale metabolic model of an organism or community that the file does not name. It holds 7 reactions and 12 genes.
The model file names no subsystems; reactions are grouped by the subsystem or pathway that their identifiers have in BiGG, VMH, KEGG or MetaCyc, so a group may be only a fragment of its pathway.

1. Arabinose-5-phosphate isomerase (A5PISO), EC 5.3.1.13
   D-Ribulose_5-phosphate ⇌ D-Arabinose_5-phosphate  (cytosol)
   Genes: srlQ or kdsD

2. Glycerol dehydrogenase (GLYCDx), EC 1.1.1.6
   Glycerol + NAD+ → Dihydroxyacetone + H+ + NADH  (cytosol)
   Genes: gldA

3. Glycolate oxidase (GLYCTO4)
   2-Demethylmenaquinone_8 + Glycolate → 2-Demethylmenaquinol_8 + Glyoxylate  (cytosol)
   Genes: glcE and glcF and glcD

4. Glycerol kinase (GLYK), EC 2.7.1.30
   ATP + Glycerol → ADP + Glycerol_3-phosphate + H+  (cytosol)
   Genes: glpK

5. Glycerol-3-phosphate dehydrogenase (NADP) (G3PD2), EC 1.1.1.94
   Glycerol_3-phosphate + NADP+ ⇌ Dihydroxyacetone_phosphate + H+ + NADPH  (cytosol)
   Genes: gpsA

6. Phosphopentomutase (PPM), EC 5.4.2, 5.4.2.2, 5.4.2.7
   Alpha-D-Ribose_1-phosphate ⇌ Alpha-D-Ribose_5-phosphate  (cytosol)
   Genes: deoB or yhfW

7. Tartronate semialdehyde reductase (TRSARr), EC 1.1.1, 1.1.1.60
   2-Hydroxy-3-oxopropanoate + H+ + NADH ⇌ (R)-Glycerate + NAD+  (cytosol)
   Genes: garR or glxR